Fructose and mannose metabolism in an organism or community that the file does not name
Subsystem of ModelinRefCondition_ump (SystemsBioinformatics/cbmpy), a genome-scale metabolic model of an organism or community that the file does not name. It holds 3 reactions.
The model file names no subsystems; reactions are grouped by the subsystem or pathway that their identifiers have in BiGG, VMH, KEGG or MetaCyc, so a group may be only a fragment of its pathway.

- H+ + NADPH + GDP-4-dehydro-6-deoxy-D-mannose -> NADP+ + GDP-L-fucose in the cytosol. GDP-L-fucose synthase (EC 1.1.1.271), no gene assigned.
- D-Fructose 1-phosphate <-> D-Glyceraldehyde + Dihydroxyacetone phosphate in the cytosol. D-Fructose 1-phosphate D-glyceraldehyde-3-phosphate-lyase (EC 4.1.2.13), no gene assigned.
- H+ + GTP + D-Mannose 1-phosphate -> Diphosphate + GDP-D-mannose in the cytosol. mannose-1-phosphate guanylyltransferase (EC 2.7.7.13), no gene assigned.